Riboflavin metabolism in Zygosaccharomyces rouxii (strain ATCC 2623 / CBS 732 / NBRC 1130 / NCYC 568 / NRRL Y-229)
Subsystem of Path2Models BMID000000140682, a genome-scale metabolic model of Zygosaccharomyces rouxii (strain ATCC 2623 / CBS 732 / NBRC 1130 / NCYC 568 / NRRL Y-229). It holds 11 reactions and 10 genes.
The model assigns no subsystems; reactions are grouped by the KEGG pathway of their KEGG reaction, so a group may be only a fragment of its pathway. Arrows are two-way because the pipeline did not curate directions.

1. ATP:FMN adenylyltransferase, EC 2.7.7.2
   H(+) + ATP + flavin mononucleotide <-> diphosphate(3-) + FAD  (intracellular)
   Genes: ZYRO0B05280g

2. GTP 7,8-8,9-dihydrolase (diphosphate-forming), EC 3.5.4.25
   3 H2O + GTP <-> 2 H(+) + diphosphate(3-) + formate + 2,5-diamino-4-hydroxy-6-(5-phosphonatoribosylamino)pyrimidine(3-)  (intracellular)
   Genes: ZYRO0G13134g

3. 2,5-diamino-6-(5-phospho-D-ribitylamino)pyrimidin-4(3H)-one:NAD+ 1'-oxidoreductase, EC 1.1.1.302
   H(+) + NADH(2-) + 2,5-diamino-4-hydroxy-6-(5-phosphonatoribosylamino)pyrimidine(3-) <-> 2,5-diamino-6-(1-D-ribitylamino)pyrimidin-4(3H)-one 5'-phosphate + NAD(+)  (intracellular)
   Genes: ZYRO0B06028g

4. 2,5-diamino-6-(5-phospho-D-ribitylamino)pyrimidin-4(3H)-one:NADP+ 1'-oxidoreductase, EC 1.1.1.302
   H(+) + NADPH + 2,5-diamino-4-hydroxy-6-(5-phosphonatoribosylamino)pyrimidine(3-) <-> 2,5-diamino-6-(1-D-ribitylamino)pyrimidin-4(3H)-one 5'-phosphate + NADP(+)  (intracellular)
   Genes: ZYRO0B06028g

5. 2,5-diamino-6-ribitylamino-4(3H)-pyrimidinone 5'-phosphate deaminase
   H(+) + 2,5-diamino-6-(1-D-ribitylamino)pyrimidin-4(3H)-one 5'-phosphate + H2O <-> 5-amino-6-(5-phospho-D-ribitylamino)uracil + NH4(+)  (intracellular)
   Genes: ZYRO0B05082g

6. D-ribulose 5-phosphate formate-lyase (L-3,4-dihydroxybutan-2-one 4-phosphate-forming), EC 4.1.99.12
   H(+) + 1-deoxy-L-glycero-tetrulose 4-phosphate + formate <-> D-ribulose 5-phosphate(2-)  (intracellular)
   Genes: ZYRO0B06402g

7. riboflavin-5-phosphate phosphohydrolase (acid optimum), EC 3.1.3.-, 3.1.3.2
   H2O + flavin mononucleotide <-> riboflavin + phosphate  (intracellular)
   Genes: ZYRO0C16610g or ZYRO0G07480g

8. ATP:riboflavin 5'-phosphotransferase, EC 2.7.1.26
   H(+) + flavin mononucleotide + ADP <-> riboflavin + ATP  (intracellular)
   Genes: ZYRO0A10164g

9. 6,7-Dimethyl-8-(1-D-ribityl)lumazine:6,7-dimethyl-8-(1-D-ribityl)lumazine 2,3-butanediyltransferase, EC 2.5.1.9
   H(+) + riboflavin + 5-amino-6-(D-ribitylamino)uracil <-> H(+) + 2 6,7-dimethyl-8-(1-D-ribityl)lumazine  (intracellular)
   Genes: ZYRO0D15532g

10. 5-amino-6-(D-ribitylamino)uracil butanedionetransferase, EC 2.5.1.78, 2.5.1.9
   H(+) + 6,7-dimethyl-8-(1-D-ribityl)lumazine + 2 H2O + phosphate <-> H(+) + 1-deoxy-L-glycero-tetrulose 4-phosphate + 5-amino-6-(D-ribitylamino)uracil  (intracellular)
   Genes: ZYRO0C03520g

11. CTP:riboflavin 5'-phosphotransferase, EC 2.7.1.161
   H(+) + CDP + flavin mononucleotide <-> riboflavin + CTP(3-)  (intracellular)
   Genes: ZYRO0A10164g